Path2Models BMID000000142827: genome-scale metabolic model of Helicobacter pylori (strain SouthAfrica7)
Generated automatically from KEGG and MetaCyc with the SuBliMinaL Toolbox for the Path2Models project (PMID 24180668). The file also holds 692 placeholder transport steps without genes, one for each metabolite, which are not listed.

The model has 598 reactions, 1326 metabolites and 326 genes. Metabolites by compartment: intracellular 647, extracellular 646, biomass 33.
The model assigns no subsystems; reactions are grouped by the KEGG pathway of their KEGG reaction, so a group may be only a fragment of its pathway. Arrows are two-way because the pipeline did not curate directions.

Subsystems (reactions, genes):
- Purine metabolism: 58, 36
- Fatty acid biosynthesis: 42, 10
- Pyrimidine metabolism: 38, 34
- Arginine and proline metabolism: 29, 15
- Glycolysis / Gluconeogenesis: 27, 21
- Phenylalanine, tyrosine and tryptophan biosynthesis: 27, 17
- Amino sugar and nucleotide sugar metabolism: 24, 20
- Alanine, aspartate and glutamate metabolism: 22, 14
- Aminoacyl-tRNA biosynthesis: 22, 25
- Cysteine and methionine metabolism: 21, 16
- Lipopolysaccharide biosynthesis: 20, 16
- Glycerophospholipid metabolism: 19, 12
- Folate biosynthesis: 19, 13
- Pentose phosphate pathway: 18, 14
- Citrate cycle (TCA cycle): 18, 15
- Methane metabolism: 17, 16
- Pyruvate metabolism: 17, 22
- Terpenoid backbone biosynthesis: 16, 11
- Pantothenate and CoA biosynthesis: 16, 10
- Biotin metabolism: 16, 10
- Glycine, serine and threonine metabolism: 15, 13
- Carbon fixation pathways in prokaryotes: 15, 24
- Glyoxylate and dicarboxylate metabolism: 15, 11
- Carbon fixation in photosynthetic organisms: 13, 11
- Lysine biosynthesis: 13, 11
- Peptidoglycan biosynthesis: 13, 9
- Reactions with no subsystem: 12, 21
- Nicotinate and nicotinamide metabolism: 12, 7
- Porphyrin and chlorophyll metabolism: 12, 13
- Valine, leucine and isoleucine biosynthesis: 11, 2
- Fructose and mannose metabolism: 10, 7
- Glutathione metabolism: 10, 5
- Nitrogen metabolism: 10, 8
- Thiamine metabolism: 10, 7
- Valine, leucine and isoleucine degradation: 9, 12
- Ubiquinone and other terpenoid-quinone biosynthesis: 9, 5
- One carbon pool by folate: 9, 5
- Riboflavin metabolism: 9, 6
- Propanoate metabolism: 6, 12
- Cyanoamino acid metabolism: 6, 4
- D-Glutamine and D-glutamate metabolism: 6, 6
- Phenylalanine metabolism: 6, 3
- Starch and sucrose metabolism: 5, 4
- Galactose metabolism: 5, 4
- Butanoate metabolism: 5, 10
- Biosynthesis of unsaturated fatty acids: 5, 4
- Taurine and hypotaurine metabolism: 5, 6
- Selenocompound metabolism: 5, 5
- Glycerolipid metabolism: 4, 4
- Ether lipid metabolism: 4, 1
- Tryptophan metabolism: 3, 4
- Glucosinolate biosynthesis: 3, 1
- beta-Alanine metabolism: 3, 3
- Tyrosine metabolism: 3, 1
- Vitamin B6 metabolism: 3, 3
- Pentose and glucuronate interconversions: 2, 2
- Fatty acid degradation: 2, 1
- Synthesis and degradation of ketone bodies: 2, 3
- Benzoate degradation: 2, 2
- Sulfur metabolism: 2, 2
- Tropane, piperidine and pyridine alkaloid biosynthesis: 2, 1
- Styrene degradation: 2, 1
- Novobiocin biosynthesis: 2, 2
- Isoquinoline alkaloid biosynthesis: 2, 1
- D-Alanine metabolism: 2, 2
- Streptomycin biosynthesis: 2, 2
- Arachidonic acid metabolism: 2, 2
- alpha-Linolenic acid metabolism: 2, 1
- Inositol phosphate metabolism: 1, 1
- Fatty acid elongation: 1, 1
- Lysine degradation: 1, 1
- Atrazine degradation: 1, 2
- Dioxin degradation: 1, 1
- Benzoxazinoid biosynthesis: 1, 1
- Butirosin and neomycin biosynthesis: 1, 1
- Tetracycline biosynthesis: 1, 4
- Aflatoxin biosynthesis: 1, 4
- Linoleic acid metabolism: 1, 1
- Zeatin biosynthesis: 1, 1
- Xylene degradation: 1, 1
- Biosynthesis of ansamycins: 1, 1
- Phosphonate and phosphinate metabolism: 1, 1
- Aminobenzoate degradation: 1, 1
- Nitrotoluene degradation: 1, 4

Biomass reaction BIOMASS_REACTION: glycine + L-tyrosine zwitterion + L-aspartate(1-) + L-lysinium(1+) + L-threonine zwitterion + L-isoleucine zwitterion + L-leucine zwitterion + L-valine zwitterion + L-argininium(1+) + L-asparagine zwitterion + glutamate(1-) + L-glutamine zwitterion + L-proline + L-histidine zwitterion + L-alanine zwitterion + L-serine + L-cysteine zwitterion + L-methionine zwitterion + L-phenylalanine + L-tryptophan zwitterion + AMP + GMP(3-) + CMP + UMP(2-) + dAMP + dGMP(2-) + dCMP(2-) + dTMP + glycogen + ATP => ADP + phosphate + biomass